One subsystem of AGORA2 Escherichia coli EC1864, a genome-scale metabolic model of Escherichia coli EC1864, version 2.01: 13 reactions and 12 genes.

1. ATP:Pantothenate 4-Phosphotransferase, EC 2.7.1.33
   ATP + pantetheine <-> ADP + H+ + Pantetheine 4-phosphate  (cytosol)
   Genes: 1005549.3.5027_7.peg

2. Phosphopantetheine Adenylyltransferase (Ec 2.7.7.3)
   ATP + H+ + Pantetheine 4-phosphate -> Dephospho-CoA + Diphosphate  (cytosol)
   Genes: 1005549.3.4602_15.peg

3. Dephospho Coenzyme A Kinase, EC 2.7.1.24
   ATP + Dephospho-CoA -> ADP + CoA + H+  (cytosol)
   Genes: 1005549.3.255_12.peg

4. 2 dehydropantoate formaldehyde lyase 3 methyl 2 oxobutanoate forming
   2-Dehydropantoate <-> 3-methyl-2-oxobutanoate + formaldehyde  (cytosol)
   Genes: ECEC1864_RS01655

5. 3-methyl-2-oxobutanoate hydroxymethyltransferase, EC 2.1.2.11
   3-methyl-2-oxobutanoate + H2O + 5,10-Methylenetetrahydrofolate -> 2-Dehydropantoate + 5,6,7,8-Tetrahydrofolate  (cytosol)
   Genes: 1005549.3.289.peg

6. 2-dehydropantoate 2-reductase, EC 1.1.1.169
   2-Dehydropantoate + H+ + NADPH -> NADP+ + (R)-Pantoate  (cytosol)
   Genes: 1005549.3.648.peg

7. pantothenate synthase, EC 6.3.2.1
   beta-alanine + ATP + (R)-Pantoate -> AMP + H+ + (R)-Pantothenate + Diphosphate  (cytosol)
   Genes: 1005549.3.288.peg

8. Pantothenate Kinase, EC 2.7.1.33
   ATP + (R)-Pantothenate -> D-4-Phosphopantothenate + ADP + H+  (cytosol)
   Genes: 1005549.3.5027_7.peg

9. Phosphopantothenate-Cysteine Ligase, EC 6.3.2.-, 6.3.2.5
   D-4-Phosphopantothenate + ATP + L-cysteine -> N-((R)-4-Phosphopantothenoyl)-L-cysteine + AMP + H+ + Diphosphate  (cytosol)
   Genes: ECEC1864_RS03695

10. Phosphopantothenoylcysteine Decarboxylase, EC 4.1.1.36
   N-((R)-4-Phosphopantothenoyl)-L-cysteine + H+ -> CO2 + Pantetheine 4-phosphate  (cytosol)
   Genes: 1005549.3.4607.peg

11. (R)-4-Phosphopantothenate:L-Cysteine Ligase Ec:6.3.2.5
   D-4-Phosphopantothenate + CTP + L-cysteine -> N-((R)-4-Phosphopantothenoyl)-L-cysteine + CMP + H+ + Diphosphate  (cytosol)
   Genes: 1005549.3.4607.peg

12. acyl-carrier protein synthase, EC 2.7.8.7
   apoprotein + CoA -> acyl carrier protein + H+ + adenosine 3,5-bismonophosphate(4-)  (cytosol)
   Genes: ECEC1864_RS18495 or ECEC1864_RS08845

13. [acyl-carrier-protein] phosphodiesterase, EC 3.1.4.14
   acyl carrier protein + H2O -> apoprotein + H+ + Pantetheine 4-phosphate  (cytosol)
   Genes: ECEC1864_RS22120

Subsystem: CoA synthesis